One subsystem of KBase model GCF_000007365.1, a genome-scale metabolic model of Buchnera aphidicola str. Sg (Schizaphis graminum): 9 reactions and 3 genes.
The model file names no subsystems; reactions are grouped by the subsystem or pathway that their identifiers have in BiGG, VMH, KEGG or MetaCyc, so a group may be only a fragment of its pathway.

1. L-Alanine:NAD+ oxidoreductase (deaminating), EC 1.4.1.1
   NADH + NH3 + Pyruvate + H+ -> H2O + NAD + L-Alanine  (cytosol)

2. L-aspartate 4-carboxy-lyase (L-alanine-forming), EC 4.1.1.12
   CO2 + L-Alanine -> L-Aspartate + H+  (cytosol)

3. L-Citrulline:L-aspartate ligase (AMP-forming), EC 6.3.4.5
   ATP + L-Aspartate + Citrulline <-> PPi + AMP + 2 H+ + L-Argininosuccinate  (cytosol)
   Genes: BUSG_RS00260

4. 2-(Nomega-L-arginino)succinate arginine-lyase (fumarate-forming), EC 4.3.2.1
   L-Argininosuccinate <-> L-Arginine + Fumarate  (cytosol)
   Genes: argH

5. L-Aspartate:ammonia ligase (AMP-forming), EC 6.3.1.1, 6.3.5.4
   ATP + NH3 + L-Aspartate -> PPi + AMP + 2 H+ + L-Asparagine  (cytosol)

6. L-Glutamate:NADP+ oxidoreductase (deaminating), EC 1.4.1.3, 1.4.1.4
   NADPH + NH3 + 2-Oxoglutarate + H+ -> H2O + NADP + L-Glutamate  (cytosol)

7. L-glutamine:D-fructose-6-phosphate isomerase (deaminating), EC 2.6.1.16
   L-Glutamine + D-fructose-6-phosphate <-> L-Glutamate + D-Glucosamine phosphate  (cytosol)
   Genes: glmS

8. (S)-1-pyrroline-5-carboxylate:NAD+ oxidoreductase, EC 1.5.1.12
   NADH + L-Glutamate + H+ -> 2 H2O + NAD + 1-Pyrroline-5-carboxylate  (cytosol)

9. L-Glutamate:ammonia ligase (ADP-forming), EC 6.3.1.2
   ATP + NH3 + L-Glutamate -> ADP + Phosphate + L-Glutamine + H+  (cytosol)

Genes: argH, glmS, BUSG_RS00260

Subsystem: Alanine, aspartate and glutamate metabolism